Tryptophan metabolism in Listeria monocytogenes serotype 1/2a str. 02-5993
Subsystem of 1196180.3 (emmamglass/PATHGENN), a genome-scale metabolic model of Listeria monocytogenes serotype 1/2a str. 02-5993. It holds 3 reactions and 7 genes.
The model file names no subsystems; reactions are grouped by the subsystem or pathway that their identifiers have in BiGG, VMH, KEGG or MetaCyc, so a group may be only a fragment of its pathway.
Identifiers like daf:Desaf_0496 are KEGG genes, often of other species, which seem to stand in for this genome's matching genes.

reaction | equation | compartment | EC | gene rule | PMID
Acetyl-CoA:aralkylamine N-acetyltransferase | Serotonin + Acetyl-CoA -> N-Acetylserotonin + CoA + H+ | cytosol | 2.3.1.87 | daf:Desaf_0496 | -
Indole Acetamide Hydrolase | Indole-3-acetamide + H2O -> Indoleacetate + NH3 | cytosol | 3.5.1.4 | lagg:B0E33_10030 or lmn:LM5578_0928 or lmn:LM5578_0257 or fbt:D770_25305 | -
Hydorogen-peroxide:hydrogen-peroxide oxidoreductase | 2 3-Hydroxyanthranilate + 4 O2 -> 2 O2- + Cinnavalininate + 2 H2O2 + 2 H+ | cytosol | 1.11.1.21, 1.11.1.6 | rsa:RSal33209_0845 or lmn:LM5578_0074 | -

Genes: daf:Desaf_0496, lagg:B0E33_10030, lmn:LM5578_0928, lmn:LM5578_0257, fbt:D770_25305, rsa:RSal33209_0845, lmn:LM5578_0074